Gut microbiome atlas model msp_0080: Pentose phosphate pathway
Organism: Prevotellamassilia timonensis (metagenomic species pangenome msp_0080)
20 reactions.
The model file names no subsystems; reactions are grouped by the subsystem or pathway that their identifiers have in BiGG, VMH, KEGG or MetaCyc, so a group may be only a fragment of its pathway.

reaction | equation | compartment | EC | gene rule | PMID
ATP:D-ribose 5-phosphotransferase | ATP + D-Ribose => ADP + ribose-5-phosphate | cytosol | 2.7.1.15 | - | -
ATP:D-ribose-5-phosphate pyrophosphotransferase | ATP + ribose-5-phosphate => AMP + PRPP | cytosol | 2.7.6.1 | - | -
D-Ribose-5-phosphate ketol-isomerase | ribose-5-phosphate <=> D-Ribulose5-phosphate | cytosol | 5.3.1.6 | - | -
D-Ribulose-5-phosphate 3-epimerase | D-Ribulose5-phosphate <=> D-Xylulose5-phosphate | cytosol | 5.1.3.1 | - | -
D-arabino-3-Hexulose 6-phosphate formaldehyde-lyase | Formaldehyde + D-Ribulose5-phosphate => D-arabino-6-Phospho-hex-3-ulose | cytosol | 4.1.2.- | - | -
D-Ribose 1,5-phosphomutase | Ribose 1-phosphate <=> ribose-5-phosphate | cytosol | 5.4.2.2, 5.4.2.7 | - | -
2-Deoxy-D-ribose-5-phosphate acetaldehyde-lyase | deoxyribose-5-phosphate <=> Acetaldehyde + Glyceraldehyde3-phosphate | cytosol | 4.1.2.4 | - | -
Sedoheptulose-7-phosphate:D-glyceraldehyde-3-phosphate | Glyceraldehyde3-phosphate + Sedoheptulose7-phosphate => ribose-5-phosphate + D-Xylulose5-phosphate | cytosol | 2.2.1.1 | - | -
Sedoheptulose-7-phosphate:D-glyceraldehyde-3-phosphate | Glyceraldehyde3-phosphate + Sedoheptulose7-phosphate <=> D-fructose-6-phosphate + D-Erythrose4-phosphate | cytosol | 2.2.1.2 | - | -
2-dehydro-3-deoxy-D-gluconate-6-phosphate | 2-Keto-3-deoxy-6-phosphogluconate <=> Pyruvate + Glyceraldehyde3-phosphate | cytosol | 4.1.2.14 | - | -
beta-D-Glucose:NAD+ 1-oxoreductase | NAD + beta-D-Glucose <=> NADH + H+ + Gluconolactone | cytosol | 1.1.1.47 | - | -
D-Glucono-1,5-lactone lactonohydrolase | H2O + Gluconolactone => H+ + GLCN | cytosol | 3.1.1.17 | - | -
ATP:D-Gluconate 6-phosphotransferase | ATP + GLCN => ADP + 6-Phospho-D-gluconate | cytosol | 2.7.1.12 | - | -
beta-D-Glucose:NADP+ 1-oxoreductase | NADP + beta-D-Glucose <=> NADPH + H+ + Gluconolactone | cytosol | 1.1.1.47 | - | -
ATP:2-dehydro-3-deoxy-D-gluconate 6-phosphotransferase | ATP + 2-keto-3-deoxygluconate => ADP + 2-Keto-3-deoxy-6-phosphogluconate | cytosol | 2.7.1.45 | - | -
D-gluconate:NADP+ oxidoreductase | NADPH + H+ + 2-Dehydro-D-gluconate => NADP + GLCN | cytosol | 1.1.1.215 | - | -
6-Phospho-D-glucono-1,5-lactone lactonohydrolase | H2O + 6-phospho-D-glucono-1-5-lactone => H+ + 6-Phospho-D-gluconate | cytosol | 3.1.1.31 | - | -
ATP:2-dehydro-D-gluconate 6-phosphate | ATP + 2-Dehydro-D-gluconate => ADP + 6-Phospho-2-dehydro-D-gluconate | cytosol | 2.7.1.13 | - | -
Deoxyribokinase | ADP + deoxyribose-5-phosphate <=> ATP + Thyminose | cytosol | 2.7.1.15 | - | -
glycerate kinase | ATP + Glycerate => ADP + 2-Phospho-D-glycerate | cytosol | 2.7.1.31 | - | -